One subsystem of EMBL GEMs Anaerovorax odorimutans DSM 5092, a genome-scale metabolic model of Anaerovorax odorimutans DSM 5092: 57 reactions and 1 gene.
The model file names no subsystems; reactions are grouped by the subsystem or pathway that their identifiers have in BiGG, VMH, KEGG or MetaCyc, so a group may be only a fragment of its pathway.

reaction | equation | compartment | EC | gene rule | PMID
LalaDgluMdap (tripeptide) transport via diffusion (extracellular to periplasm) | L-alanine-D-glutamate-meso-2,6-diaminoheptanedioate [extracellular space] ⇌ L-alanine-D-glutamate-meso-2,6-diaminoheptanedioate [periplasm] | several | - | - | -
LalaDgluMdapDala (pentapeptide) transport via diffusion (extracellular to periplasm) | L-alanine-D-glutamate-meso-2,6-diaminoheptanedioate-D-alanine [extracellular space] ⇌ L-alanine-D-glutamate-meso-2,6-diaminoheptanedioate-D-alanine [periplasm] | several | - | - | -
4-aminobutyrate transport via diffusion (extracellular to periplasm) | 4-Aminobutanoate [extracellular space] ⇌ 4-Aminobutanoate [periplasm] | several | - | - | -
Acetate transport via diffusion (extracellular to periplasm) | Acetate [extracellular space] ⇌ Acetate [periplasm] | several | - | WP_037373214.1 | -
GlcNAc-anhMurNAc transport via diffusion (extracellular to periplasm) | N-Acetyl-D-glucosamine(anhydrous)N-Acetylmuramic acid [extracellular space] ⇌ N-Acetyl-D-glucosamine(anhydrous)N-Acetylmuramic acid [periplasm] | several | - | - | -
Arsenite transport via diffusion (extracellular to periplasm) | Arsenite [extracellular space] ⇌ Arsenite [periplasm] | several | - | - | -
Butyrate transport via diffusion (extracellular to periplasm) | Butyrate (n-C4:0) [extracellular space] ⇌ Butyrate (n-C4:0) [periplasm] | several | - | WP_037373214.1 | -
Calcium (Ca+2) transport via diffusion (extracellular to periplasm) | Calcium [extracellular space] ⇌ Calcium [periplasm] | several | 3.6.3.8 | WP_037373214.1 | -
Cadmium (Cd+2) transport via diffusion (extracellular to periplasm) | Cadmium [extracellular space] ⇌ Cadmium [periplasm] | several | - | WP_037373214.1 | -
Choline transport via diffusion (extracellular to periplasm) | Choline [extracellular space] ⇌ Choline [periplasm] | several | - | - | -
Chloride (Cl-1) transport via diffusion (extracellular to periplasm) | Chloride [extracellular space] ⇌ Chloride [periplasm] | several | - | WP_037373214.1 | -
CO2 transport via diffusion (extracellular to periplasm) | CO2 [extracellular space] ⇌ CO2 [periplasm] | several | - | WP_037373214.1 | -
Cobalt (Co+2) transport via diffusion (extracellular to periplasm) | Co2+ [extracellular space] ⇌ Co2+ [periplasm] | several | - | WP_037373214.1 | -
Cytosine transport via diffusion (extracellular to periplasm) | Cytosine [extracellular space] ⇌ Cytosine [periplasm] | several | - | - | -
Copper (Cu+2) transport via diffusion (extracellular to periplasm) | Cu2+ [extracellular space] ⇌ Cu2+ [periplasm] | several | - | WP_037373214.1 | -
D-Alanine transport via diffusion (extracellular to periplasm) | D-Alanine [extracellular space] ⇌ D-Alanine [periplasm] | several | - | - | -
Decanoate transport via diffusion (extracellular to periplasm) | Decanoate (n-C10:0) [extracellular space] ⇌ Decanoate (n-C10:0) [periplasm] | several | - | - | -
Ethanol transport via diffusion (extracellular to periplasm) | Ethanol [extracellular space] ⇌ Ethanol [periplasm] | several | - | WP_037373214.1 | -
Iron (II) transport via diffusion (extracellular to periplasm) | Fe2+ [extracellular space] ⇌ Fe2+ [periplasm] | several | - | WP_037373214.1 | -
Iron (III) transport via diffusion (extracellular to periplasm) | Fe3+ [extracellular space] ⇌ Fe3+ [periplasm] | several | - | WP_037373214.1 | -
Formate transport via diffusion (extracellular to periplasm) | Formate [extracellular space] ⇌ Formate [periplasm] | several | - | WP_037373214.1 | -
Glycerophoglycerol transport via diffusion (extracellular to periplasm) | Glycerophosphoglycerol [extracellular space] ⇌ Glycerophosphoglycerol [periplasm] | several | - | - | -
D-glucuronat transport via diffusion (extracellular to periplasm) | D-Glucuronate [extracellular space] ⇌ D-Glucuronate [periplasm] | several | - | WP_037373214.1 | -
Glycine betaine transport via diffusion (extracellular to periplasm) | Glycine betaine [extracellular space] ⇌ Glycine betaine [periplasm] | several | - | - | -
Glycerol transport via diffusion (extracellular to periplasm) | Glycerol [extracellular space] ⇌ Glycerol [periplasm] | several | - | WP_037373214.1 | -
Glycine transport via diffusion (extracellular to periplasm) | Glycine [extracellular space] ⇌ Glycine [periplasm] | several | - | - | -
Glutathione transport via diffusion (extracellular to periplasm) | Reduced glutathione [extracellular space] ⇌ Reduced glutathione [periplasm] | several | - | - | -
H2O transport via diffusion (extracellular to periplasm) | H2O [extracellular space] ⇌ H2O [periplasm] | several | - | WP_037373214.1 (can also be spontaneous) | -
Hydrogen transport via diffusion (extracellular to periplasm) | H2 [extracellular space] ⇌ H2 [periplasm] | several | - | WP_037373214.1 | -
L-histidine transport via diffusion (extracellular to periplasm) | L-Histidine [extracellular space] ⇌ L-Histidine [periplasm] | several | - | - | -
Proton transport via diffusion (extracellular to periplasm) | H+ [extracellular space] ⇌ H+ [periplasm] | several | - | WP_037373214.1 | -
Hexanoate transport via diffusion (extracellular to periplasm) | Hexanoate (n-C6:0) [extracellular space] ⇌ Hexanoate (n-C6:0) [periplasm] | several | - | - | -
Hypoxanthine transport via diffusion (extracellular to periplasm) | Hypoxanthine [extracellular space] ⇌ Hypoxanthine [periplasm] | several | - | WP_037373214.1 | -
L-isoleucine transport via diffusion (extracellular to periplasm) | L-Isoleucine [extracellular space] ⇌ L-Isoleucine [periplasm] | several | - | WP_037373214.1 | -
Potassium transport via diffusion (extracellular to periplasm) | Potassium [extracellular space] ⇌ Potassium [periplasm] | several | - | WP_037373214.1 | -
L-leucine transport via diffusion (extracellular to periplasm) | L-Leucine [extracellular space] ⇌ L-Leucine [periplasm] | several | - | WP_037373214.1 | -
L-lysine transport via diffusion (extracellular to periplasm) | L-Lysine [extracellular space] ⇌ L-Lysine [periplasm] | several | - | WP_037373214.1 | -
Methanol transport via diffusion (extracellular to periplasm) | Methanol [extracellular space] ⇌ Methanol [periplasm] | several | - | WP_037373214.1 | -
Magnesium (Mg+2) transport via diffusion (extracellular to periplasm) | Magnesium [extracellular space] ⇌ Magnesium [periplasm] | several | - | WP_037373214.1 | -
Manganese (Mn+2) transport via diffusion (extracellular to periplasm) | Mn2+ [extracellular space] ⇌ Mn2+ [periplasm] | several | - | WP_037373214.1 | -
Sodium transport via diffusion (extracellular to periplasm) | Sodium [extracellular space] ⇌ Sodium [periplasm] | several | - | WP_037373214.1 | -
Ammonia transport via diffusion (extracellular to periplasm) | Ammonium [extracellular space] ⇌ Ammonium [periplasm] | several | - | WP_037373214.1 (can also be spontaneous) | -
Nickel transport via diffusion (extracellular to periplasm) | Nickel [extracellular space] ⇌ Nickel [periplasm] | several | - | WP_037373214.1 | -
Nitrite transport via diffusion (extracellular to periplasm) | Nitrite [extracellular space] ⇌ Nitrite [periplasm] | several | - | WP_037373214.1 | -
Nitrate transport via diffusion (extracellular to periplasm) | Nitrate [extracellular space] ⇌ Nitrate [periplasm] | several | - | WP_037373214.1 | -
Octanoate transport via diffusion (extracellular to periplasm) | Octanoate (n-C8:0) [extracellular space] ⇌ Octanoate (n-C8:0) [periplasm] | several | - | - | -
L-phenylalanine transport via diffusion (extracellular to periplasm) | L-Phenylalanine [extracellular space] ⇌ L-Phenylalanine [periplasm] | several | - | - | -
Phosphate transport via diffusion (extracellular to periplasm) | Phosphate [extracellular space] ⇌ Phosphate [periplasm] | several | - | WP_037373214.1 | -
Propionate transport via diffusion | Propionate (n-C3:0) [extracellular space] ⇌ Propionate (n-C3:0) [periplasm] | several | - | WP_037373214.1 | -
Putrescine transport via diffusion (extracellular to periplasm) | Putrescine [extracellular space] ⇌ Putrescine [periplasm] | several | - | - | -
Pyruvate transport via diffusion (extracellular to periplasm) | Pyruvate [extracellular space] ⇌ Pyruvate [periplasm] | several | - | WP_037373214.1 | -
L-serine transport via diffusion (extracellular to periplasm) | L-Serine [extracellular space] ⇌ L-Serine [periplasm] | several | - | - | -
Sulfate transport via diffusion (extracellular to periplasm) | Sulfate [extracellular space] ⇌ Sulfate [periplasm] | several | - | WP_037373214.1 | -
L-threonine transport via diffusion (extracellular to periplasm) | L-Threonine [extracellular space] ⇌ L-Threonine [periplasm] | several | - | - | -
Uracil transport via diffusion (extracellular to periplasm) | Uracil [extracellular space] ⇌ Uracil [periplasm] | several | - | - | -
L-valine transport via diffusion (extracellular to periplasm) | L-Valine [extracellular space] ⇌ L-Valine [periplasm] | several | - | WP_037373214.1 | -
Zinc (Zn+2) transport via diffusion (extracellular to periplasm) | Zinc [extracellular space] ⇌ Zinc [periplasm] | several | - | WP_037373214.1 | -

Subsystem: Transport, Outer Membrane Porin